NAD salvage pathway I (PNC VI cycle) in an organism or community that the file does not name
Subsystem of 180_genome (pavan-kumar-s/community_modelling), a genome-scale metabolic model of an organism or community that the file does not name. It holds 9 reactions and 4 genes.

reaction | equation | compartment | EC | gene rule | PMID
rxn00076_c0: NAD+ phosphohydrolase | H2O + NAD => 2 H+ + AMP + Nicotinamide ribonucleotide | cytosol | 3.6.1.23, 3.6.1.9, 3.6.1.19 | NODE_1_1420111_1419356 | -
rxn00105_c0: ATP:nicotinamide-nucleotide adenylyltransferase | ATP + Nicotinamide ribonucleotide <=> PPi + NAD | cytosol | 2.7.7.18 | NODE_1_1567799_1567203 | -
rxn00938_c0: Nicotinamide amidohydrolase | H2O + Nicotinamide => NH3 + Niacin | cytosol | 3.5.1.19 | - | -
rxn01265_c0: Nicotinate D-ribonucleotide:diphosphate phosphoribosyltransferase | PRPP + Niacin => PPi + Nicotinate ribonucleotide | cytosol | 6.3.4.21, 2.4.2.11 | NODE_1_111097_109658 | -
rxn02155_c0: ATP:nicotinamide-nucleotide adenylyltransferase | ATP + Nicotinate ribonucleotide <=> PPi + Deamido-NAD | cytosol | 2.7.7.18 | NODE_1_1567799_1567203 | -
rxn00138_c0: deamido-NAD+:ammonia ligase (AMP-forming) | NH3 + ATP + Deamido-NAD => PPi + 2 H+ + NAD + AMP | cytosol | 6.3.5.1 | NODE_1_1292021_1293946 | -
rxn00190_c0: Deamido-NAD+:L-glutamine amido-ligase (AMP-forming) | H2O + ATP + L-Glutamine + Deamido-NAD => PPi + 2 H+ + NAD + L-Glutamate + AMP | cytosol | 6.3.5.1 | NODE_1_1292021_1293946 | -
rxn02154_c0: Deamino-NAD+ nucleotidohydrolase | H2O + Deamido-NAD => 2 H+ + AMP + Nicotinate ribonucleotide | cytosol | 3.6.1.23, 3.6.1.9, 3.6.1.19 | NODE_1_1420111_1419356 | -
rxn08981_c0: nicotinic acid mononucleotide pyrophosphorylase | H2O + ATP + PRPP + Niacin => PPi + Phosphate + H+ + ADP + Nicotinate ribonucleotide | cytosol | 6.3.4.21, 2.4.2.11 | NODE_1_111097_109658 | -